Pseudomonas aeruginosa UCBPP-PA14 Glycans (ccomee/python-file): Glycine, serine and threonine metabolism
Organism: Pseudomonas aeruginosa UCBPP-PA14
4 reactions and 9 genes.

1. THRA, EC 4.1.2.5
   L-Threonine <=> Glycine + Acetaldehyde  (cytosol)
   Genes: PA14_52610 or ltaA [PA14_71440]
   Note: No major changes

2. Glycine-cleavage complex, EC 1.4.4.2
   Glycine + H+ + Lipoylprotein <=> CO2 + S-Aminomethyldihydrolipoylprotein  (cytosol)
   Genes: gcvP2 [PA14_33000] or gcvP1 [PA14_68850]
   Note: *JAB 07/16/14 - corrected subsystem assignment ;PY 06/11/14 Changed rightarrow to leqrightarrow * JCT 04/24/14 - added to replace the glycine cleavage system (rxn00908)

3. aminomethyltransferase, EC 2.1.2.10
   Tetrahydrofolate + S-Aminomethyldihydrolipoylprotein <=> NH3 + 5-10-Methylenetetrahydrofolate + Dihydrolipolprotein  (cytosol)
   Genes: gcvT2 [PA14_33040] or gcvT1 [PA14_68870]
   Note: *JAB 07/16/14 - corrected subsystem assignment ;PY 06/11/14 Changed rightarrow to leqrightarrow * JCT 04/24/14 - added to replace the glycine cleavage system (rxn00908)

4. Glycine hydroxymethyltransferase, reversible, EC 2.1.2.1
   H2O + Glycine + 5-10-Methylenetetrahydrofolate <=> L-Serine + Tetrahydrofolate  (cytosol)
   Genes: glyA1 [PA14_71460] or glyA2 [PA14_33010] or glyA [PA14_60890]